Protein synthesis in an organism or community that the file does not name
Subsystem of ipbe_liver_stanway2019 (maureencarey/paradigm), a genome-scale metabolic model of an organism or community that the file does not name. It holds 11 reactions.

1. Protein formation (protein_c)
   15 L-Alanyl-tRNA + 15 L-Lysyl-tRNA + 15 L-Leucyl-tRNA + 15 L-Arginyl-tRNA(Arg) + 7 Glutaminyl-tRNA + 15 Glycyl-tRNA(Gly) + 6 L-Methionyl-tRNA + 15 L-Seryl-tRNA(Ser) + 15 L-Valyl-tRNA(Val) + 15 L-Prolyl-tRNA(Pro) + 15 L-Tyrosyl-tRNA(Tyr) + 7 L-Aspartyl-tRNA(Asp) + 7 L-Glutamyl-tRNA(Glu) + 15 L-Histidyl-tRNA(His) + 15 L-Threonyl-tRNA(Thr) + 15 L-Cysteinyl-tRNA(Cys) + 15 L-Isoleucyl-tRNA(Ile) + 5 N-Formylmethionyl-tRNA + 15 L-Asparaginyl-tRNA(Asn) + 15 L-Phenylalanyl-tRNA(Phe) + 15 L-Tryptophanyl-tRNA(Trp) + 5 Selenomethionyl-tRNA(Met) + 15 L-Glutamyl-tRNA(Gln) + 7 L-Aspartyl-tRNA(Asn) + 15 L-Seryl-tRNA(Sec) => 15 tRNA(Tyr) + 15 tRNA(Ala) + 15 tRNA(Arg) + 22 tRNA(Asn) + 7 tRNA(Asp) + 15 tRNA(Cys) + 22 tRNA(Gln) + 7 tRNA(Glu) + 15 tRNA(Gly) + 15 tRNA(His) + 15 tRNA(Ile) + 15 tRNA(Leu) + 15 tRNA(Lys) + 16 tRNA(Met) + 15 tRNA(Phe) + 15 tRNA(Pro) + 15 tRNA(Ser) + 15 tRNA(Thr) + 15 tRNA(Trp) + 15 tRNA(Val) + 15 tRNA(Sec) + Protein  (cytosol)

2. Protein serine formation (pser_c)
   H2O + 2 GTP + L-Seryl-tRNA(Ser) + Protein => 2 Orthophosphate + 2 GDP + tRNA(Ser) + [Protein]-L-serine  (cytosol)

3. Protein asparagine formation (pasp_c)
   H2O + 2 GTP + L-Asparaginyl-tRNA(Asn) + Protein => 2 Orthophosphate + 2 GDP + tRNA(Asn) + Protein asparagine  (cytosol)

4. Protein-cysteine formation (pcys_c)
   H2O + 2 GTP + L-Cysteinyl-tRNA(Cys) + Protein => 2 Orthophosphate + 2 GDP + tRNA(Cys) + Protein-cysteine  (cytosol)

5. Enzyme cysteine formation (enzcys_c)
   H2O + 2 GTP + L-Cysteinyl-tRNA(Cys) + Protein => 2 Orthophosphate + 2 GDP + tRNA(Cys) + [Enzyme]-cysteine  (cytosol)

6. Apoprotein formation (apoprotein_c)
   15 L-Alanyl-tRNA + 15 L-Lysyl-tRNA + 15 L-Leucyl-tRNA + 15 L-Arginyl-tRNA(Arg) + 7 Glutaminyl-tRNA + 15 Glycyl-tRNA(Gly) + 6 L-Methionyl-tRNA + 15 L-Seryl-tRNA(Ser) + 15 L-Valyl-tRNA(Val) + 15 L-Prolyl-tRNA(Pro) + 15 L-Tyrosyl-tRNA(Tyr) + 7 L-Aspartyl-tRNA(Asp) + 7 L-Glutamyl-tRNA(Glu) + 15 L-Histidyl-tRNA(His) + 15 L-Threonyl-tRNA(Thr) + 15 L-Cysteinyl-tRNA(Cys) + 15 L-Isoleucyl-tRNA(Ile) + 5 N-Formylmethionyl-tRNA + 15 L-Asparaginyl-tRNA(Asn) + 15 L-Phenylalanyl-tRNA(Phe) + 15 L-Tryptophanyl-tRNA(Trp) + 5 Selenomethionyl-tRNA(Met) + 15 L-Glutamyl-tRNA(Gln) + 7 L-Aspartyl-tRNA(Asn) + 15 L-Seryl-tRNA(Sec) => 15 tRNA(Tyr) + 15 tRNA(Ala) + 15 tRNA(Arg) + 22 tRNA(Asn) + 7 tRNA(Asp) + 15 tRNA(Cys) + 22 tRNA(Gln) + 7 tRNA(Glu) + 15 tRNA(Gly) + 15 tRNA(His) + 15 tRNA(Ile) + 15 tRNA(Leu) + 15 tRNA(Lys) + 16 tRNA(Met) + 15 tRNA(Phe) + 15 tRNA(Pro) + 15 tRNA(Ser) + 15 tRNA(Thr) + 15 tRNA(Trp) + 15 tRNA(Val) + 15 tRNA(Sec) + Apoprotein  (cytosol)

7. Apoprotein formation (apoprotein_a)
   15 L-Alanyl-tRNA + 15 L-Lysyl-tRNA + 15 L-Leucyl-tRNA + 15 L-Arginyl-tRNA(Arg) + 7 Glutaminyl-tRNA + 15 Glycyl-tRNA(Gly) + 15 L-Methionyl-tRNA + 15 L-Seryl-tRNA(Ser) + 15 L-Valyl-tRNA(Val) + 15 L-Prolyl-tRNA(Pro) + 15 L-Tyrosyl-tRNA(Tyr) + 15 L-Aspartyl-tRNA(Asp) + 15 L-Glutamyl-tRNA(Glu) + 15 L-Histidyl-tRNA(His) + 15 L-Threonyl-tRNA(Thr) + 15 L-Cysteinyl-tRNA(Cys) + 15 L-Isoleucyl-tRNA(Ile) + 15 L-Asparaginyl-tRNA(Asn) + 15 L-Phenylalanyl-tRNA(Phe) + 15 L-Tryptophanyl-tRNA(Trp) + 7 Selenomethionyl-tRNA(Met) + 15 L-Glutamyl-tRNA(Gln) => 15 tRNA(Tyr) + 15 tRNA(Ala) + 15 tRNA(Arg) + 15 tRNA(Asn) + 15 tRNA(Asp) + 15 tRNA(Cys) + 22 tRNA(Gln) + 15 tRNA(Glu) + 15 tRNA(Gly) + 15 tRNA(His) + 15 tRNA(Ile) + 15 tRNA(Leu) + 15 tRNA(Lys) + 22 tRNA(Met) + 15 tRNA(Phe) + 15 tRNA(Pro) + 15 tRNA(Ser) + 15 tRNA(Thr) + 15 tRNA(Trp) + 15 tRNA(Val) + Apoprotein  (apicoplast)

8. Protein lysine formation (plys_a)
   H2O + 2 GTP + L-Lysyl-tRNA + Apoprotein => 2 Orthophosphate + 2 GDP + tRNA(Lys) + Protein lysine  (apicoplast)

9. Isomerase protein lysine (plysiso_a)
   Protein lysine <=> Apo-[carboxylase]  (apicoplast)

10. Protein formation (protein_a)
   15 L-Alanyl-tRNA + 15 L-Lysyl-tRNA + 15 L-Leucyl-tRNA + 15 L-Arginyl-tRNA(Arg) + 7 Glutaminyl-tRNA + 15 Glycyl-tRNA(Gly) + 15 L-Methionyl-tRNA + 15 L-Seryl-tRNA(Ser) + 15 L-Valyl-tRNA(Val) + 15 L-Prolyl-tRNA(Pro) + 15 L-Tyrosyl-tRNA(Tyr) + 15 L-Aspartyl-tRNA(Asp) + 15 L-Glutamyl-tRNA(Glu) + 15 L-Histidyl-tRNA(His) + 15 L-Threonyl-tRNA(Thr) + 15 L-Cysteinyl-tRNA(Cys) + 15 L-Isoleucyl-tRNA(Ile) + 15 L-Asparaginyl-tRNA(Asn) + 15 L-Phenylalanyl-tRNA(Phe) + 15 L-Tryptophanyl-tRNA(Trp) + 7 Selenomethionyl-tRNA(Met) + 15 L-Glutamyl-tRNA(Gln) => 15 tRNA(Tyr) + 15 tRNA(Ala) + 15 tRNA(Arg) + 15 tRNA(Asn) + 15 tRNA(Asp) + 15 tRNA(Cys) + 22 tRNA(Gln) + 15 tRNA(Glu) + 15 tRNA(Gly) + 15 tRNA(His) + 15 tRNA(Ile) + 15 tRNA(Leu) + 15 tRNA(Lys) + 22 tRNA(Met) + 15 tRNA(Phe) + 15 tRNA(Pro) + 15 tRNA(Ser) + 15 tRNA(Thr) + 15 tRNA(Trp) + 15 tRNA(Val) + Protein  (apicoplast)

11. Enzyme cysteine formation (enzcys_a)
   H2O + 2 GTP + L-Cysteinyl-tRNA(Cys) + Protein => 2 Orthophosphate + 2 GDP + tRNA(Cys) + [Enzyme]-cysteine  (apicoplast)